Pyruvate metabolism in an organism or community that the file does not name
Subsystem of MegaModel for ASV04297 from 2 GCFs (ModelSEED/ProjectNotebooks), a genome-scale metabolic model of an organism or community that the file does not name. It holds 10 reactions and 15 genes.
The model file names no subsystems; reactions are grouped by the subsystem or pathway that their identifiers have in BiGG, VMH, KEGG or MetaCyc, so a group may be only a fragment of its pathway.

1. acetate kinase (ACKr), EC 2.7.2.1
   Acetate + ATP ⇌ Acetyl phosphate + ADP  (cytosol)
   Genes: AYP72_RS10840 or AYP72_RS00815 or AYP72_RS06470

2. phosphotransacetylase (PTAr), EC 2.3.1.8
   Acetyl-CoA + phosphate ⇌ Acetyl phosphate + CoA  (cytosol)
   Genes: AYP72_RS09685

3. Acetyl Coenzyme A Synthetase (ACS), EC 6.2.1.1
   Acetate + ATP + CoA → AMP + Acetyl-CoA + Diphosphate  (cytosol)

4. acetaldehyde dehydrogenase (acetylating) (ACALD), EC 1.2.1.10
   Acetaldehyde + NAD+ + CoA ⇌ NADH + Acetyl-CoA + H+  (cytosol)
   Genes: AYP72_RS03960

5. Acetyl-CoA:carbon-dioxide ligase (ADP-forming) (ACCOACL), EC 6.4.1.2
   Carboxybiotin-carboxyl-carrier protein + Acetyl-CoA → Holocarboxylase (biotin covalent bound to Lys residue of apoC) + Malonyl-CoA  (cytosol)
   Genes: AYP72_RS08310 and AYP72_RS08305

6. alcohol dehydrogenase (ethanol) (ALCD2x), EC 1.1.1.1, 1.1.1.71
   Ethanol + NAD+ ⇌ Acetaldehyde + H+ + NADH  (cytosol)
   Genes: AYP72_RS07185 or AYP72_RS03960 or AYP72_RS04270

7. D-Lactate dehydrogenase irreversible (D_LACD), EC 1.1.2.4, 1.1.2.5
   2 Ferricytochrome c + D-lactate → 2 Ferrocytochrome C + 2 H+ + Pyruvate  (cytosol)
   Genes: AYP72_RS01065 or AYP72_RS02615

8. D-Lactate Dehydrogenase (LDH_D), EC 1.1.1.28
   D-lactate + NAD+ ⇌ H+ + NADH + Pyruvate  (cytosol)
   Genes: AYP72_RS01065 or AYP72_RS02615

9. pyruvate formate lyase (PFL), EC 2.3.1.54
   CoA + Pyruvate → Acetyl-CoA + Formate  (cytosol)
   Genes: AYP72_RS06250 or AYP72_RS06245

10. L-Lactate dehydrogenase, irreversible (L_LACD)
   2 Ferricytochrome c + L-lactate → 2 Ferrocytochrome C + 2 H+ + Pyruvate  (cytosol)
   Genes: AYP72_RS07255 or AYP72_RS06560